Path2Models BMID000000142502: Histidine metabolism
Organism: Staphylococcus aureus subsp. aureus (strain ED133)
14 reactions and 13 genes.
The model assigns no subsystems; reactions are grouped by the KEGG pathway of their KEGG reaction, so a group may be only a fragment of its pathway. Arrows are two-way because the pipeline did not curate directions.

reaction | equation | compartment | EC | gene rule | PMID
MNXR55662_i: 4-imidazolone-5-propanoate amidohydrolase | H(+) + H2O + 4-Imidazolone-5-propanoate <-> H(+) + N-formimidoyl-L-glutamate(1-) | intracellular | 3.5.2.7 | SAOV_2370c | -
MNXR33152_i: N-Formimino-L-glutamate formiminohydrolase | H2O + N-formimidoyl-L-glutamate(1-) <-> formamide + L-glutamate | intracellular | 3.5.3.8 | SAOV_2374c | -
MNXR31722_i: 5-Amino-2-oxopentanoate:2-oxoglutarate aminotransferase | 3-(imidazol-4-yl)-2-oxopropyl phosphate(2-) + L-glutamate <-> L-histidinol phosphate(1-) + 2-oxoglutarate | intracellular | 2.6.1.9 | SAOV_0758 or SAOV_2728c | -
MNXR31741_i: R04558 | H(+) + D-erythro-1-(imidazol-4-yl)glycerol 3-phosphate(2-) + 5-amino-1-(5-phospho-D-ribosyl)imidazole-4-carboxamide(2-) + L-glutamate <-> 5-[(5-phospho-1-deoxy-D-ribulos-1-ylimino)methylamino]-1-(5-phospho-D-ribosyl)imidazole-4-carboxamide + L-glutamine zwitterion | intracellular | 2.4.2.-, 4.1.3.- | SAOV_2724c or SAOV_2726c | -
MNXR4439_i: N-(5'-Phospho-D-ribosylformimino)-5-amino-1- (5''-phospho-D-ribosyl)-4-imidazolecarboxamide ketol-isomerase | 1-(5-phospho-D-ribosyl)-5-[(5-phospho-D-ribosylamino)methylideneamino]imidazole-4-carboxamide(4-) <-> 5-[(5-phospho-1-deoxy-D-ribulos-1-ylimino)methylamino]-1-(5-phospho-D-ribosyl)imidazole-4-carboxamide | intracellular | 5.3.1.16 | SAOV_2725c | -
MNXR32839_i: 5-Formiminotetrahydrofolate:L-glutamate N-formiminotransferase | L-glutamate + 5-formimidoyltetrahydrofolate(2-) <-> N-formimidoyl-L-glutamate(1-) + (6S)-5,6,7,8-tetrahydrofolate | intracellular | 2.1.2.5, 4.3.1.4 | SAOV_2374c | -
MNXR56038_i: 4,5-Dihydro-4-oxo-5-imidazolepropanoate hydro-lyase | H(+) + 4-Imidazolone-5-propanoate <-> H(+) + H2O + trans-urocanate | intracellular | 4.2.1.49 | SAOV_2371c | -
MNXR2963_i: L-histidine ammonia-lyase (urocanate-forming) | NH4(+) + trans-urocanate <-> L-histidine zwitterion | intracellular | 4.3.1.3 | SAOV_0008 | -
MNXR59227_i: L-histidinal:NAD+ oxidoreductase | H2O + L-histidinal + NAD(+) <-> 2 H(+) + NADH(2-) + L-histidine zwitterion | intracellular | 1.1.1.23 | SAOV_2729c | -
MNXR58251_i: L-Histidinol:NAD+ oxidoreductase | H(+) + NADH(2-) + L-histidinal <-> L-histidinol(1+) + NAD(+) | intracellular | 1.1.1.23 | SAOV_2729c | -
MNXR55088_i: 1-(5-phospho-D-ribosyl)-ATP:diphosphate phospho-alpha-D-ribosyl-transferase | ATP + 5-phosphoribosyl diphosphate <-> diphosphate(3-) + 1-(5-phospho-D-ribosyl)-ATP | intracellular | 2.4.2.17 | SAOV_2730c | -
MNXR4426_i: Phosphoribosyl-ATP pyrophosphohydrolase | H(+) + diphosphate(3-) + 1-(5-phosphoribosyl)-5'-AMP <-> 1-(5-phospho-D-ribosyl)-ATP + H2O | intracellular | 3.6.1.31 | SAOV_2723c | -
MNXR3090_i: D-erythro-1-(Imidazol-4-yl)glycerol 3-phosphate hydro-lyase | 3-(imidazol-4-yl)-2-oxopropyl phosphate(2-) + H2O <-> D-erythro-1-(imidazol-4-yl)glycerol 3-phosphate(2-) | intracellular | 4.2.1.19 | SAOV_2727c | -
MNXR4424_i: 1-(5-phospho-D-ribosyl)-AMP 1,6-hydrolase | 1-(5-phospho-D-ribosyl)-5-[(5-phospho-D-ribosylamino)methylideneamino]imidazole-4-carboxamide(4-) <-> 1-(5-phosphoribosyl)-5'-AMP + H2O | intracellular | 3.5.4.19 | SAOV_2723c | -

Genes: SAOV_2374c, SAOV_2370c, SAOV_2371c, SAOV_0008, SAOV_2730c, SAOV_2729c, SAOV_0758, SAOV_2728c, SAOV_2727c, SAOV_2725c, SAOV_2723c, SAOV_2724c, SAOV_2726c